# Glycine, serine and threonine metabolism - Pseudoalteromonas sp. KAN5
KEGG pathway pska00260
Organism: Pseudoalteromonas sp. KAN5 (Prokaryotes > Bacteria > other Gammaproteobacteria > Pseudoalteromonas)
Projected from a reference pathway through KEGG orthologs, so not all of it need apply to this organism.
Only part of this genome's gene assignments is listed here.
Class: Metabolism > Amino acid metabolism

Threonine biosynthesis, aspartate => homoserine => threonine (module M00018, complete in this genome):
Step 1: L-Aspartate => 4-Phospho-L-aspartate. ATP + L-Aspartate <=> ADP + 4-Phospho-L-aspartate (R00480, EC 2.7.2.4). Catalysed by aspartate kinase: lysC (KAN5_08890); bifunctional aspartokinase / homoserine dehydrogenase 1: thrA (KAN5_20790).
Step 2: 4-Phospho-L-aspartate => L-Aspartate 4-semialdehyde. L-Aspartate 4-semialdehyde + Orthophosphate + NADP+ <=> 4-Phospho-L-aspartate + NADPH + H+ (R02291, EC 1.2.1.11). Catalysed by aspartate-semialdehyde dehydrogenase: asd-2 (KAN5_05210).
Step 3: L-Aspartate 4-semialdehyde <=> L-Homoserine. L-Homoserine + NAD+ <=> L-Aspartate 4-semialdehyde + NADH + H+ (R01773, EC 1.1.1.3). Catalysed by bifunctional aspartokinase / homoserine dehydrogenase 1: thrA. Alternatively: L-Homoserine + NADP+ <=> L-Aspartate 4-semialdehyde + NADPH + H+ (R01775, EC 1.1.1.3). Catalysed by bifunctional aspartokinase / homoserine dehydrogenase 1: thrA.
Step 4: L-Homoserine => O-Phospho-L-homoserine. ATP + L-Homoserine <=> ADP + O-Phospho-L-homoserine (R01771, EC 2.7.1.39). Catalysed by homoserine kinase: thrB (KAN5_20780).
Step 5: O-Phospho-L-homoserine => L-Threonine. O-Phospho-L-homoserine + H2O <=> L-Threonine + Orthophosphate (R01466, EC 4.2.3.1). Catalysed by threonine synthase: thrC (KAN5_20770).

Serine biosynthesis, glycerate-3P => serine (module M00020, complete in this genome):
Step 1: 3-Phospho-D-glycerate <=> 3-Phosphonooxypyruvate. 3-Phospho-D-glycerate + NAD+ <=> 3-Phosphonooxypyruvate + NADH + H+ (R01513, EC 1.1.1.95). Catalysed by D-3-phosphoglycerate dehydrogenase / 2-oxoglutarate reductase: KAN5_02060.
Step 2: 3-Phosphonooxypyruvate <=> O-Phospho-L-serine. O-Phospho-L-serine + 2-Oxoglutarate <=> 3-Phosphonooxypyruvate + L-Glutamate (R04173, EC 2.6.1.52). Catalysed by phosphoserine aminotransferase: serC (KAN5_10690).
Step 3: O-Phospho-L-serine => L-Serine. O-Phospho-L-serine + H2O <=> L-Serine + Orthophosphate (R00582, EC 3.1.3.3). Catalysed by phosphoserine phosphatase: serB (KAN5_02010).

Betaine biosynthesis, choline => betaine (module M00555, complete in this genome):
Step 1: Choline => Betaine aldehyde. Choline + Acceptor <=> Betaine aldehyde + Reduced acceptor (R01025, EC 1.1.99.1). Catalysed by choline dehydrogenase: betA (KAN5_03490).
Step 2: Betaine aldehyde => Betaine. Betaine aldehyde + NAD+ + H2O <=> Betaine + NADH + 2 H+ (R02565, EC 1.2.1.8). Catalysed by betaine-aldehyde dehydrogenase: betB (KAN5_03480). Alternatively: Betaine aldehyde + NADP+ + H2O <=> Betaine + NADPH + 2 H+ (R02566, EC 1.2.1.8). Catalysed by betaine-aldehyde dehydrogenase: betB.

Glycine cleavage system (module M00621, complete in this genome):
Step 1: Glycine + Lipoylprotein <=> [Protein]-S8-aminomethyldihydrolipoyllysine + CO2 (R03425, EC 1.4.4.2). Catalysed by glycine cleavage system P protein (glycine dehydrogenase): gcvP (KAN5_02900).
Step 2: [Protein]-S8-aminomethyldihydrolipoyllysine + Tetrahydrofolate <=> Dihydrolipoylprotein + 5,10-Methylenetetrahydrofolate + Ammonia (R04125, EC 2.1.2.10). Catalysed by glycine cleavage system T protein (aminomethyltransferase): gcvT (KAN5_02880).
Step 3: Dihydrolipoylprotein => Lipoylprotein. Dihydrolipoylprotein + NAD+ <=> Lipoylprotein + NADH + H+ (R03815, EC 1.8.1.4). Catalysed by dihydrolipoyl dehydrogenase: KAN5_18960, lpdA (KAN5_22060).
Step 4: From the substrate of step 2: Glycine + Tetrahydrofolate => Ammonia + 5,10-Methylenetetrahydrofolate. Glycine + Tetrahydrofolate + NAD+ <=> 5,10-Methylenetetrahydrofolate + Ammonia + CO2 + NADH + H+ (R01221, EC 1.4.1.27). Catalysed by glycine cleavage system P protein (glycine dehydrogenase): gcvP; dihydrolipoyl dehydrogenase: KAN5_18960, lpdA; glycine cleavage system T protein (aminomethyltransferase): gcvT; glycine cleavage system H protein: gcvH (KAN5_02890).

Further reactions:
- Glycine <=> L-Serine. 5,10-Methylenetetrahydrofolate + Glycine + H2O <=> Tetrahydrofolate + L-Serine (R00945, EC 2.1.2.1). Catalysed by glycine hydroxymethyltransferase: glyA1 (KAN5_20750).
- L-Serine => Pyruvate. L-Serine <=> Pyruvate + Ammonia (R00220, EC 4.3.1.17, 4.3.1.19). Catalysed by L-serine dehydratase: sdaA-2 (KAN5_07370); threonine dehydratase: ilvA (KAN5_31790).
- Glycine <=> L-2-Amino-3-oxobutanoic acid. Acetyl-CoA + Glycine <=> CoA + L-2-Amino-3-oxobutanoic acid (R00371, EC 2.3.1.29). Catalysed by glycine C-acetyltransferase: kbl (KAN5_22960).
- L-Threonine => 2-Oxobutanoate. L-Threonine <=> 2-Oxobutanoate + Ammonia (R00996, EC 4.3.1.19). Catalysed by threonine dehydratase: ilvA.
- L-Threonine => L-2-Amino-3-oxobutanoic acid. L-Threonine + NAD+ <=> L-2-Amino-3-oxobutanoic acid + NADH + H+ (R01465, EC 1.1.1.103). Catalysed by threonine 3-dehydrogenase: tdh (KAN5_22950).
- L-Serine => Phosphatidylserine. CDP-diacylglycerol + L-Serine <=> CMP + Phosphatidylserine (R01800, EC 2.7.8.8). Catalysed by CDP-diacylglycerol---serine O-phosphatidyltransferase: KAN5_14110.
- L-Serine => L-Tryptophan. L-Serine + Indoleglycerol phosphate <=> L-Tryptophan + D-Glyceraldehyde 3-phosphate + H2O (R02722, EC 4.2.1.20). Catalysed by tryptophan synthase alpha chain: trpA (KAN5_13300).
- D-Glycerate <=> Hydroxypyruvate. D-Glycerate + NAD+ <=> Hydroxypyruvate + NADH + H+ (R01388, EC 1.1.1.29, 1.1.1.81). Catalysed by glycerate dehydrogenase: KAN5_21990; glyoxylate/hydroxypyruvate reductase: KAN5_04450.
- D-Glycerate <=> Hydroxypyruvate. D-Glycerate + NADP+ <=> Hydroxypyruvate + NADPH + H+ (R01392, EC 1.1.1.79, 1.1.1.81). Catalysed by glyoxylate/hydroxypyruvate reductase: KAN5_04450.
- 2-Phospho-D-glycerate <=> 3-Phospho-D-glycerate (R01518, EC 5.4.2.12). Catalysed by 2,3-bisphosphoglycerate-independent phosphoglycerate mutase: gpmI (KAN5_00470).

Modules complete in this genome:
- Serine biosynthesis, glycerate-3P => serine (M00020)
- Threonine biosynthesis, aspartate => homoserine => threonine (M00018)
- Betaine biosynthesis, choline => betaine (M00555)
- Glycine cleavage system (M00621)
